iCTH669 (jonathanrsr/ChE-411-Project): Nucleotide Salvage Pathway
Organism: an organism or community that the file does not name
67 reactions and 30 genes.
The model file names no subsystems; reactions are grouped by the subsystem or pathway that their identifiers have in BiGG, VMH, KEGG or MetaCyc, so a group may be only a fragment of its pathway.

1. ATP:cytidine 5'-phosphotransferase (CYTDK1), EC 2.7.1.48
   ATP_c + Cytidine_c -> ADP_c + CMP_c + H plus c  (cytosol)
   Genes: GenBank_TGS_domain__containing_protein_Clo1313_1891

2. Adenylate kinase (ADK1), EC 2.7.4.3
   AMP_c + ATP_c <-> 2 ADP_c  (cytosol)
   Genes: GenBank_adenylate_kinase_Clo1313_0466

3. Nucleoside-diphosphate kinase (ATP:UDP) (NDPK2), EC 2.7.4.6
   ATP_c + UDP_c <-> ADP_c + UTP_c  (cytosol)
   Genes: GenBank_Nucleoside__diphosphate_kinase_Clo1313_1508

4. UMP kinase (UMPK), EC 2.7.4.4, 2.7.4.14, 2.7.4.22
   ATP_c + UMP_c <-> ADP_c + UDP_c  (cytosol)
   Genes: GenBank_uridylate_kinase_Clo1313_1211

5. Nucleoside-diphosphate kinase (ATP:GDP) (NDPK1), EC 2.7.4.6
   ATP_c + GDP_c <-> ADP_c + GTP_c  (cytosol)
   Genes: GenBank_Nucleoside__diphosphate_kinase_Clo1313_1508

6. Guanylate kinase (GMP:ATP) (GK1), EC 2.7.4.8, 2.7.4.12
   ATP_c + GMP_c <-> ADP_c + GDP_c  (cytosol)
   Genes: GenBank_guanylate_kinase_Clo1313_0941

7. Cytidylate kinase (CMP) (CYTK1), EC 2.7.4.14, 2.7.4.25
   ATP_c + CMP_c <-> ADP_c + CDP_c  (cytosol)
   Genes: GenBank_cytidylate_kinase_Clo1313_1512

8. Nucleoside-diphosphate kinase (ATP:CDP) (NDPK3), EC 2.7.4.6
   ATP_c + CDP_c <-> ADP_c + CTP_c  (cytosol)
   Genes: GenBank_Nucleoside__diphosphate_kinase_Clo1313_1508

9. Ribonucleoside diphosphate reductase  nuclear (RNDR1n), EC 1.17.4.1
   ADP_c + Reduced thioredoxin -> dADP_c + H2O_c + Oxidized thioredoxin  (cytosol)
   Genes: GenBank_ribonucleoside__diphosphate_reductase,_adenosylcobalamin__dependent_Clo1313_2179

10. Nucleoside-diphosphate kinase (NDPK8), EC 2.7.4.6
   ATP_c + dADP_c -> ADP_c + dATP_c  (cytosol)
   Genes: GenBank_Nucleoside__diphosphate_kinase_Clo1313_1508

11. DTMP kinase (DTMPK), EC 2.7.4.9, 2.7.4.12
   ATP_c + dTMP_c <-> ADP_c + dTDP_c  (cytosol)
   Genes: GenBank_thymidylate_kinase_Clo1313_2765

12. Uridylate kinase (dUMP) (URIDK2r), EC 2.7.4.13, 2.7.4.4, 2.7.4.9
   ATP_c + dUMP_c <-> ADP_c + dUDP_c  (cytosol)
   Genes: GenBank_thymidylate_kinase_Clo1313_2765

13. Nucleoside-diphosphate kinase (ATP:dUDP) (NDPK6), EC 2.7.4.6
   ATP_c + dUDP_c -> ADP_c + dUTP_c  (cytosol)
   Genes: GenBank_Nucleoside__diphosphate_kinase_Clo1313_1508

14. DUTP diphosphatase (DUTPDP), EC 3.6.1.19, 3.6.1.23
   dUTP_c + H2O_c -> dUMP_c + H plus c + PPi_c  (cytosol)
   Genes: GenBank_deoxyuridine_5'__triphosphate_nucleotidohydrolase_Dut_Clo1313_2743

15. Thymidylate synthase (TMDS), EC 2.1.1.45
   dUMP_c + 5 10 Methylenetetrahydrofolate c -> Dihydrofolate_c + dTMP_c  (cytosol)
   Genes: GenBank_thymidylate_synthase_Clo1313_1030

16. 5'-nucleotidase (dTMP) (NTD5), EC 3.1.3.35, 3.1.3.5, 3.1.3.89
   dTMP_c + H2O_c -> Thymidine_c + Phosphate_c  (cytosol)
   Genes: GenBank_metal_dependent_phosphohydrolase_Clo1313_3022

17. Purine-nucleoside phosphorylase (Adenosine) (PUNP1), EC 2.4.2.1
   Adenosine_c + Phosphate_c <-> Adenine_c + Ribose 1 phosphate c  (cytosol)
   Genes: GenBank_protein_of_unknown_function_DUF152_Clo1313_1306 or GenBank_purine_nucleoside_phosphorylase_I,_inosine_and_guanosine__specific_Clo1313_1056 or GenBank_purine_nucleoside_phosphorylase_Clo1313_2341

18. Adenine phosphoribosyltransferase (ADPT), EC 2.4.2.7, 2.4.2.8
   Adenine_c + 5-Phospho-alpha-D-ribose 1-diphosphate -> AMP_c + H plus c + PPi_c  (cytosol)
   Genes: GenBank_adenine_phosphoribosyltransferase_Clo1313_0908 or GenBank_hypoxanthine_phosphoribosyltransferase_Clo1313_2927

19. Cytidine deaminase (CYTD), EC 3.5.4.5
   Cytidine_c + H2O_c + H plus c -> NH3_c + Uridine_c  (cytosol)
   Genes: GenBank_cytidine_deaminase_Clo1313_1145 or GenBank_cytidine_deaminase_Clo1313_2348

20. adenosine deaminase (ADA), EC 3.5.4.4
   Adenosine_c + H2O_c + H plus c <-> Inosine_c + NH3_c  (cytosol)
   Genes: GenBank_protein_of_unknown_function_DUF152_Clo1313_1306

21. Purine-nucleoside phosphorylase (Inosine) (PUNP5), EC 2.4.2.1, 2.4.2.15
   Inosine_c + Phosphate_c <-> HYXN_c + Ribose 1 phosphate c  (cytosol)
   Genes: GenBank_protein_of_unknown_function_DUF152_Clo1313_1306 or GenBank_purine_nucleoside_phosphorylase_I,_inosine_and_guanosine__specific_Clo1313_1056 or GenBank_purine_nucleoside_phosphorylase_Clo1313_2341

22. Purine-nucleoside phosphorylase (Deoxyinosine) (PUNP6), EC 2.4.2.1, 2.4.2.4
   Deoxyinosine_c + Phosphate_c <-> deoxyribose 1 phosphate c + HYXN_c  (cytosol)
   Genes: GenBank_protein_of_unknown_function_DUF152_Clo1313_1306 or GenBank_purine_nucleoside_phosphorylase_I,_inosine_and_guanosine__specific_Clo1313_1056 or GenBank_purine_nucleoside_phosphorylase_Clo1313_2341

23. Purine-nucleoside phosphorylase (Deoxyguanosine) (PUNP4), EC 2.4.2.1, 2.4.2.4
   Deoxyguanosine_c + Phosphate_c <-> deoxyribose 1 phosphate c + Guanine_c  (cytosol)
   Genes: GenBank_protein_of_unknown_function_DUF152_Clo1313_1306 or GenBank_purine_nucleoside_phosphorylase_I,_inosine_and_guanosine__specific_Clo1313_1056 or GenBank_purine_nucleoside_phosphorylase_Clo1313_2341

24. Deoxyuridine phosphorylase (DURIPP), EC 2.4.2.1, 2.4.2.4, 2.4.2.23
   Deoxyuridine_c + Phosphate_c <-> deoxyribose 1 phosphate c + Uracil_c  (cytosol)
   Genes: GenBank_protein_of_unknown_function_DUF152_Clo1313_1306 or GenBank_purine_nucleoside_phosphorylase_I,_inosine_and_guanosine__specific_Clo1313_1056 or GenBank_purine_nucleoside_phosphorylase_Clo1313_2341

25. Purine-nucleoside phosphorylase (Deoxyadenosine) (PUNP2), EC 2.4.2.1
   Deoxyadenosine_c + Phosphate_c <-> deoxyribose 1 phosphate c + Adenine_c  (cytosol)
   Genes: GenBank_protein_of_unknown_function_DUF152_Clo1313_1306 or GenBank_purine_nucleoside_phosphorylase_I,_inosine_and_guanosine__specific_Clo1313_1056 or GenBank_purine_nucleoside_phosphorylase_Clo1313_2341

26. Thymidine phosphorylase (TMDPP), EC 2.4.2.4
   Phosphate_c + Thymidine_c <-> deoxyribose 1 phosphate c + Thymine  (cytosol)

27. Uracil phosphoribosyltransferase (UPPRT), EC 2.4.2.9
   5-Phospho-alpha-D-ribose 1-diphosphate + Uracil_c -> H plus c + PPi_c + UMP_c  (cytosol)
   Genes: GenBank_uracil_phosphoribosyltransferase_Clo1313_0185 or GenBank_phosphoribosyltransferase_Clo1313_1262

28. DCTP deaminase (DCTPD), EC 3.5.4.13
   dCTP_c + H2O_c + H plus c -> dUTP_c + NH3_c  (cytosol)
   Genes: GenBank_deoxycytidine_triphosphate_deaminase_Clo1313_2239

29. Deoxycytidine deaminase (DCYTD), EC 3.5.4.5, 3.5.4.14
   Deoxycytidine_c + H2O_c + H plus c -> Deoxyuridine_c + NH3_c  (cytosol)
   Genes: GenBank_cytidine_deaminase_Clo1313_1145 or GenBank_cytidine_deaminase_Clo1313_2348

30. 5'-nucleotidase (dUMP) (NTD1), EC 3.1.3.89
   dUMP_c + H2O_c <-> Deoxyuridine_c + Phosphate_c  (cytosol)
   Genes: GenBank_metal_dependent_phosphohydrolase_Clo1313_3022

31. Purine-nucleoside phosphorylase (Guanosine) (PUNP3), EC 2.4.2.1, 2.4.2.15
   Guanosine_c + Phosphate_c <-> Guanine_c + Ribose 1 phosphate c  (cytosol)
   Genes: GenBank_protein_of_unknown_function_DUF152_Clo1313_1306 or GenBank_purine_nucleoside_phosphorylase_I,_inosine_and_guanosine__specific_Clo1313_1056 or GenBank_purine_nucleoside_phosphorylase_Clo1313_2341

32. Purine-nucleoside phosphorylase (Xanthosine) (PUNP7), EC 2.4.2.1, 2.4.2.-
   Phosphate_c + Xanthosine_c <-> Ribose 1 phosphate c + xanthine  (cytosol)
   Genes: GenBank_protein_of_unknown_function_DUF152_Clo1313_1306 or GenBank_purine_nucleoside_phosphorylase_I,_inosine_and_guanosine__specific_Clo1313_1056 or GenBank_purine_nucleoside_phosphorylase_Clo1313_2341

33. Pyrimidine-nucleoside phosphorylase (uracil) (PYNP2r), EC 2.4.2.2
   Phosphate_c + Uridine_c <-> Ribose 1 phosphate c + Uracil_c  (cytosol)
   Genes: GenBank_pyrimidine__nucleoside_phosphorylase_Clo1313_1545

34. Xanthine phosphoribosyltransferase (XPPT), EC 2.4.2.8, 2.4.2.22
   5-Phospho-alpha-D-ribose 1-diphosphate + xanthine <-> PPi_c + xanthosine 5-phosphate (XMP) + H plus c  (cytosol)
   Genes: GenBank_hypoxanthine_phosphoribosyltransferase_Clo1313_2927

35. Hypoxanthine phosphoribosyltransferase (Hypoxanthine) (HXPRT), EC 2.4.2.8
   HYXN_c + 5-Phospho-alpha-D-ribose 1-diphosphate <-> inosine monophosphate (IMP) + PPi_c + H plus c  (cytosol)
   Genes: GenBank_hypoxanthine_phosphoribosyltransferase_Clo1313_2927

36. Uridine kinase  ATPUridine (URIK1), EC 2.7.1.48
   ATP_c + Uridine_c -> ADP_c + H plus c + UMP_c  (cytosol)
   Genes: GenBank_TGS_domain__containing_protein_Clo1313_1891

37. Uridine kinase (GTP:Uridine) (URIK2), EC 2.7.1.48
   GTP_c + Uridine_c -> GDP_c + H plus c + UMP_c  (cytosol)
   Genes: GenBank_TGS_domain__containing_protein_Clo1313_1891

38. Ribonucleoside-diphosphate reductase (GDP) (RNDR2), EC 1.17.4.1
   GDP_c + Reduced thioredoxin -> dGDP_c + H2O_c + Oxidized thioredoxin  (cytosol)
   Genes: GenBank_ribonucleoside__diphosphate_reductase,_adenosylcobalamin__dependent_Clo1313_2179

39. Nucleoside-diphosphate kinase (ATP:dGDP) (NDPK5), EC 2.7.4.6
   ATP_c + dGDP_c -> ADP_c + dGTP_c  (cytosol)
   Genes: GenBank_Nucleoside__diphosphate_kinase_Clo1313_1508

40. Nucleoside triphosphate pyrophosphorylase (dgtp) (NTPP1), EC 3.6.1.-, 3.6.1.19
   dGTP_c + H2O_c -> dGMP_c + H plus c + PPi_c  (cytosol)
   Genes: GenBank_MazG_family_protein_Clo1313_0245 or clo1313_0083

41. Deoxyguanylate kinase (dGMP:ATP) (DGK1), EC 2.7.4.8, 2.7.4.12
   ATP_c + dGMP_c -> ADP_c + dGDP_c  (cytosol)
   Genes: GenBank_guanylate_kinase_Clo1313_0941

42. 5'-nucleotidase (dGMP) (NTD8), EC 3.1.3.5, 3.1.3.89
   dGMP_c + H2O_c -> Deoxyguanosine_c + Phosphate_c  (cytosol)
   Genes: GenBank_metal_dependent_phosphohydrolase_Clo1313_3022

43. Nucleoside triphosphate tripolyhydrolase (NTPTP1), EC 3.1.5.1
   dGTP_c + H2O_c -> Deoxyguanosine_c + Triphosphate_c  (cytosol)
   Genes: GenBank_deoxyguanosinetriphosphate_triphosphohydrolase_Clo1313_1321 or GenBank_metal__dependent_phosphohydrolase_HD_sub_domain_Clo1313_2798

44. Nucleoside triphosphate pyrophosphorylase (gtp) (NTPP2), EC 3.6.1.-, 3.6.1.8, 3.6.1.19
   GTP_c + H2O_c -> GMP_c + H plus c + PPi_c  (cytosol)
   Genes: GenBank_MazG_family_protein_Clo1313_0245 or clo1313_0083

45. Nucleoside triphosphate pyrophosphorylase (gtp) (NTPP3), EC 3.6.1.12, 3.6.1.65, 3.6.1.9
   dCTP_c + H2O_c -> dCMP_c + H plus c + PPi_c  (cytosol)
   Genes: GenBank_MazG_family_protein_Clo1313_0245 or clo1313_0083

46. Cytidylate kinase (dCMP) (CYTK2), EC 2.7.4.14, 2.7.4.25
   ATP_c + dCMP_c -> ADP_c + dCDP_c  (cytosol)
   Genes: GenBank_cytidylate_kinase_Clo1313_1512

47. ATP:dCDP phosphotransferase (NDPK7), EC 2.7.4.6
   ATP_c + dCDP_c -> ADP_c + dCTP_c  (cytosol)
   Genes: GenBank_Nucleoside__diphosphate_kinase_Clo1313_1508

48. Nucleoside triphosphate pyrophosphorylase (ctp) (NTPP4), EC 3.6.1.65, 3.6.1.8, 3.6.1.9
   CTP_c + H2O_c -> CMP_c + H plus c + PPi_c  (cytosol)
   Genes: GenBank_MazG_family_protein_Clo1313_0245 or clo1313_0083

49. Nucleoside triphosphate pyrophosphorylase (itp) (NTPP9), EC 3.6.1.8, 3.6.1.19, 3.6.1.66
   H2O_c + ITP_c -> H plus c + inosine monophosphate (IMP) + PPi_c  (cytosol)
   Genes: GenBank_non__canonical_purine_NTP_pyrophosphatase,_rdgB/HAM1_family_Clo1313_2044

50. ADPribose diphosphatase (ADPRDP), EC 3.6.1.13, 3.6.1.21, 3.6.1.-
   ADPribose_c + H2O_c -> AMP_c + 2 H plus c + ribose 5 phosphate c  (cytosol)
   Genes: GenBank_NUDIX_hydrolase_Clo1313_1549

51. Nucleoside triphosphate pyrophosphorylase (datp) (NTPP5), EC 3.6.1.9, 3.6.1.19
   dATP_c + H2O_c -> dAMP_c + H plus c + PPi_c  (cytosol)
   Genes: GenBank_MazG_family_protein_Clo1313_0245 or clo1313_0083

52. Deoxyadenylate kinase (DADK), EC 2.7.4.3, 2.7.4.11
   ATP_c + dAMP_c -> ADP_c + dADP_c  (cytosol)
   Genes: GenBank_adenylate_kinase_Clo1313_0466

53. Nucleoside triphosphate pyrophosphorylase (atp) (NTPP6), EC 3.6.1.8, 3.6.1.9
   ATP_c + H2O_c -> AMP_c + H plus c + PPi_c  (cytosol)
   Genes: GenBank_MazG_family_protein_Clo1313_0245 or clo1313_0083

54. Nucleoside triphosphate pyrophosphorylase (dttp) (NTPP7), EC 3.6.1.19, 3.6.1.9
   TTP_c + H2O_c -> dTMP_c + H plus c + PPi_c  (cytosol)
   Genes: GenBank_MazG_family_protein_Clo1313_0245 or clo1313_0083

55. 5'-nucleotidase (dCMP) (NTD3), EC 3.1.3.5, 3.1.3.89
   dTMP_c + H2O_c -> Thymidine_c + Phosphate_c  (cytosol)
   Genes: GenBank_metal_dependent_phosphohydrolase_Clo1313_3022

56. Nucleoside triphosphate pyrophosphorylase (dttp) (NTPP8), EC 3.6.1.8, 3.6.1.9
   UTP_c + H2O_c -> UMP_c + H plus c + PPi_c  (cytosol)
   Genes: GenBank_MazG_family_protein_Clo1313_0245 or clo1313_0083

57. Nucleoside triphosphate pyrophosphorylase (xtp) (NTPP11), EC 3.6.1.-, 3.6.1.66
   H2O_c + XTP_c -> 2 H plus c + PPi_c + xanthosine 5-phosphate (XMP)  (cytosol)
   Genes: GenBank_non__canonical_purine_NTP_pyrophosphatase,_rdgB/HAM1_family_Clo1313_2044

58. Nucleoside triphosphate pyrophosphorylase (ditp) (NTPP10), EC 3.6.1.-, 3.6.1.66
   dITP_c + H2O_c -> dIMP_c + H plus c + PPi_c  (cytosol)
   Genes: GenBank_non__canonical_purine_NTP_pyrophosphatase,_rdgB/HAM1_family_Clo1313_2044

59. Nucleoside-triphosphatase (GTP) (NTP3), EC 3.6.1.15, 3.6.1.5, 3.6.5.1, 3.6.5.2, 3.6.5.3, 3.6.5.4, 3.6.5.5, 3.6.5.6
   GTP_c + H2O_c -> GDP_c + Phosphate_c + H plus c  (cytosol)
   Genes: GenBank_signal_recognition_particle_protein_Clo1313_1452

60. Nucleoside-diphosphate kinase (ATP:dTDP) (NDPK4), EC 2.7.4.6
   ATP_c + dTDP_c -> ADP_c + TTP_c  (cytosol)
   Genes: GenBank_Nucleoside__diphosphate_kinase_Clo1313_1508

61. Ribonucleoside triphosphate reductase  CTP (RNTR3), EC 1.17.4.2
   CTP_c + Reduced thioredoxin -> dCTP_c + H2O_c + Oxidized thioredoxin  (cytosol)
   Genes: GenBank_anaerobic_ribonucleoside__triphosphate_reductase_Clo1313_1580

62. Ribonucleoside-diphosphate reductase (CDP) (RNDR3), EC 1.17.4.1
   CDP_c + Reduced thioredoxin -> dCDP_c + H2O_c + Oxidized thioredoxin  (cytosol)
   Genes: GenBank_ribonucleoside__diphosphate_reductase,_adenosylcobalamin__dependent_Clo1313_2179

63. Cytidine kinase (GTP) (CYTDK2), EC 2.7.1.48
   Cytidine_c + GTP_c -> CMP_c + GDP_c + H plus c  (cytosol)
   Genes: GenBank_TGS_domain__containing_protein_Clo1313_1891

64. Ribonucleoside triphosphate reductase  GTP (RNTR2), EC 1.17.4.2
   GTP_c + Reduced thioredoxin -> dGTP_c + H2O_c + Oxidized thioredoxin  (cytosol)
   Genes: GenBank_anaerobic_ribonucleoside__triphosphate_reductase_Clo1313_1580

65. Ribonucleoside diphosphate reductase  UDP   nuclear (RNDR4), EC 1.17.4.1
   Reduced thioredoxin + UDP_c -> dUDP_c + H2O_c + Oxidized thioredoxin  (cytosol)
   Genes: GenBank_ribonucleoside__diphosphate_reductase,_adenosylcobalamin__dependent_Clo1313_2179

66. Ribonucleoside triphosphate reductase (UTP) (RNTR4), EC 1.17.4.2
   Reduced thioredoxin + UTP_c -> dUTP_c + H2O_c + Oxidized thioredoxin  (cytosol)
   Genes: GenBank_anaerobic_ribonucleoside__triphosphate_reductase_Clo1313_1580

67. Ribonucleoside triphosphate reductase  ATP (RNTR1), EC 1.17.4.2
   ATP_c + Reduced thioredoxin -> dATP_c + H2O_c + Oxidized thioredoxin  (cytosol)
   Genes: GenBank_anaerobic_ribonucleoside__triphosphate_reductase_Clo1313_1580